Limonene and pinene degradation in Cutibacterium acnes subsp. defendens ATCC 11828
Subsystem of 1091045.3 (emmamglass/PATHGENN), a genome-scale metabolic model of Cutibacterium acnes subsp. defendens ATCC 11828. It holds 8 reactions and 4 genes.
The model file names no subsystems; reactions are grouped by the subsystem or pathway that their identifiers have in BiGG, VMH, KEGG or MetaCyc, so a group may be only a fragment of its pathway.
The model names genes by KEGG entries, such as thaa:CFI11_01855. These are probably homologs, not this organism's own genes.

1. limonene,NADPH:oxygen oxidoreductase (rxn16230_c), EC 1.14.13.107
   (+)-Limonene + NADPH + O2 + H+ -> Limonene oxide + H2O + NADP  (cytosol)
   Genes: thaa:CFI11_01855

2. (S)-limonene,NADH:oxygen oxidoreductase (rxn16222_c), EC 1.14.13.107
   Limonene + NADH + O2 + H+ -> (4S)-Limonene-1,2-epoxide + H2O + NAD  (cytosol)
   Genes: thaa:CFI11_01855

3. Limonene 1,2-Monooxygenase (rxn04264_c), EC 1.14.13.107
   NADH + O2 + H+ + (+)-Limonene -> H2O + NAD + Limonene oxide  (cytosol)
   Genes: thaa:CFI11_01855

4. (S)-limonene,NADPH:oxygen oxidoreductase (rxn16226_c), EC 1.14.13.107
   NADPH + O2 + H+ + Limonene -> H2O + NADP + (4S)-Limonene-1,2-epoxide  (cytosol)
   Genes: thaa:CFI11_01855

5. 4-isopropenyl-7-methyloxepan-2-one lactonohydrolase (rxn14136_c), EC 3.1.1.83
   (4S,7R)-4-Isopropenyl-7-methyl-2-oxo-oxepanone + H2O -> (3S)-6-Hydroxy-3-isopropenyl-heptanoate + H+  (cytosol)
   Genes: salu:DC74_221

6. Aldehyde:NAD+ oxidoreductase (rxn04234_c), EC 1.2.1.3
   Perillaldehyde + H2O + NAD <-> Perillic acid + NADH + 2 H+  (cytosol)
   Genes: sld:T261_0279

7. cis-2-Methyl-5-isopropylhexa-2,5-dienoyl-CoA hydro-lyase (rxn04274_c), EC 4.2.1.17
   cis-2-Methyl-5-isopropylhexa-2,5-dienoyl-CoA + H2O <-> 3-Hydroxy-2,6-dimethyl-5-methylene-heptanoyl-CoA  (cytosol)
   Genes: pad:TIIST44_02280

8. trans-2-Methyl-5-isopropylhexa-2,5-dienoyl-CoA hydro-lyase (rxn04275_c), EC 4.2.1.17
   trans-2-Methyl-5-isopropylhexa-2,5-dienoyl-CoA + H2O <-> 3-Hydroxy-2,6-dimethyl-5-methylene-heptanoyl-CoA  (cytosol)
   Genes: pad:TIIST44_02280